A KEGG organism pathway
Organism: Paraburkholderia sp. PGU19 (Prokaryotes > Bacteria > Betaproteobacteria > Burkholderiales)
Genes are placed on KEGG's reference pathway by orthology. The organism may not use every step.
Only part of this genome's gene assignments is listed here.

[Reaction sequence 1]
1) L-Proline => (S)-1-Pyrroline-5-carboxylate. L-Proline + Quinone <=> (S)-1-Pyrroline-5-carboxylate + Hydroquinone (R01253, EC 1.5.5.2). Catalysed by RHH-type transcriptional regulator, proline utilization regulon repressor / proline dehydrogenase / delta 1-pyrroline-5-carboxylate dehydrogenase: putA (PPGU19_034130).
2) (S)-1-Pyrroline-5-carboxylate <=> L-Glutamate 5-semialdehyde. L-Glutamate 5-semialdehyde <=> (S)-1-Pyrroline-5-carboxylate + H2O (R03314). Non-enzymatic.
3) L-Glutamate 5-semialdehyde => L-Glutamate. L-Glutamate 5-semialdehyde + NADP+ + H2O <=> L-Glutamate + NADPH + H+ (R13148, EC 1.2.1.88). Catalysed by RHH-type transcriptional regulator, proline utilization regulon repressor / proline dehydrogenase / delta 1-pyrroline-5-carboxylate dehydrogenase: putA.

[Reaction sequence 2 (genes listed for only part of it)]
1) L-Arginine => N2-Succinyl-L-arginine. Succinyl-CoA + L-Arginine <=> CoA + N2-Succinyl-L-arginine (R00832, EC 2.3.1.109). Catalysed by arginine N-succinyltransferase: PPGU19_021070.
2) N2-Succinyl-L-arginine => N2-Succinyl-L-ornithine. N2-Succinyl-L-arginine + 2 H2O <=> N2-Succinyl-L-ornithine + CO2 + 2 Ammonia (R04189, EC 3.5.3.23). Catalysed by succinylarginine dihydrolase: astB (PPGU19_021050).
3) N2-Succinyl-L-ornithine => N-Succinyl-L-glutamate 5-semialdehyde. N2-Succinyl-L-ornithine + 2-Oxoglutarate <=> N-Succinyl-L-glutamate 5-semialdehyde + L-Glutamate (R04217, EC 2.6.1.81). Catalysed by succinylornithine aminotransferase: argM_1 (PPGU19_021090).
4) N-Succinyl-L-glutamate 5-semialdehyde => N-Succinyl-L-glutamate. N-Succinyl-L-glutamate 5-semialdehyde + NAD+ + H2O <=> N-Succinyl-L-glutamate + NADH + H+ (R05049, EC 1.2.1.71). Catalysed by succinylglutamic semialdehyde dehydrogenase: astD (PPGU19_021060).
5) N-Succinyl-L-glutamate => L-Glutamate. Reaction R00411.

[Reaction sequence 3 (genes listed for only part of it)]
1) L-Glutamate => L-Glutamyl 5-phosphate. ATP + L-Glutamate <=> ADP + L-Glutamyl 5-phosphate (R00239, EC 2.7.2.11). Catalysed by glutamate 5-kinase: proB (PPGU19_030210).
2) L-Glutamyl 5-phosphate => L-Glutamate 5-semialdehyde. L-Glutamate 5-semialdehyde + Orthophosphate + NADP+ <=> L-Glutamyl 5-phosphate + NADPH + H+ (R03313, EC 1.2.1.41). Catalysed by glutamate-5-semialdehyde dehydrogenase: proA (PPGU19_029570).
3) L-Glutamate 5-semialdehyde <=> (S)-1-Pyrroline-5-carboxylate. L-Glutamate 5-semialdehyde <=> (S)-1-Pyrroline-5-carboxylate + H2O (R03314). Non-enzymatic.
4) (S)-1-Pyrroline-5-carboxylate <=> L-Proline. Reaction R01251.

[Further reactions]
- L-Glutamate 5-semialdehyde => L-Glutamate. L-Glutamate 5-semialdehyde + NAD+ + H2O <=> L-Glutamate + NADH + H+ (R00245, EC 1.2.1.88). Catalysed by RHH-type transcriptional regulator, proline utilization regulon repressor / proline dehydrogenase / delta 1-pyrroline-5-carboxylate dehydrogenase: putA.
- (S)-1-Pyrroline-5-carboxylate => L-Glutamate. (S)-1-Pyrroline-5-carboxylate + NAD+ + 2 H2O <=> L-Glutamate + NADH + H+ (R00707, EC 1.2.1.88). Catalysed by RHH-type transcriptional regulator, proline utilization regulon repressor / proline dehydrogenase / delta 1-pyrroline-5-carboxylate dehydrogenase: putA.
- L-4-Hydroxyglutamate semialdehyde => L-erythro-4-Hydroxyglutamate. L-erythro-4-Hydroxyglutamate + NADH + H+ <=> L-4-Hydroxyglutamate semialdehyde + NAD+ + H2O (R05051, EC 1.2.1.88). Catalysed by RHH-type transcriptional regulator, proline utilization regulon repressor / proline dehydrogenase / delta 1-pyrroline-5-carboxylate dehydrogenase: putA.
- L-1-Pyrroline-3-hydroxy-5-carboxylate => L-erythro-4-Hydroxyglutamate. L-1-Pyrroline-3-hydroxy-5-carboxylate + NAD+ + 2 H2O <=> L-erythro-4-Hydroxyglutamate + NADH + H+ (R04444, EC 1.2.1.88). Catalysed by RHH-type transcriptional regulator, proline utilization regulon repressor / proline dehydrogenase / delta 1-pyrroline-5-carboxylate dehydrogenase: putA.
- L-1-Pyrroline-3-hydroxy-5-carboxylate => L-erythro-4-Hydroxyglutamate. L-1-Pyrroline-3-hydroxy-5-carboxylate + NADP+ + 2 H2O <=> L-erythro-4-Hydroxyglutamate + NADPH + H+ (R04445, EC 1.2.1.88). Catalysed by RHH-type transcriptional regulator, proline utilization regulon repressor / proline dehydrogenase / delta 1-pyrroline-5-carboxylate dehydrogenase: putA.

This pathway is Arginine and proline metabolism - Paraburkholderia sp. PGU19.
KEGG pathway papg00330
Class: Metabolism > Amino acid metabolism

[Modules complete in this genome]
- Proline degradation, proline => glutamate (M00970)
